A KEGG organism pathway
Organism: Acetobacter pasteurianus 386B (Prokaryotes > Bacteria > Alphaproteobacteria > Acetobacter)
Genes are placed on KEGG's reference pathway by orthology. The organism may not use every step.

Reaction sequence 1
1. Phosphoenolpyruvate + D-Erythrose 4-phosphate => 2-Dehydro-3-deoxy-D-arabino-heptonate 7-phosphate. Phosphoenolpyruvate + D-Erythrose 4-phosphate + H2O <=> 2-Dehydro-3-deoxy-D-arabino-heptonate 7-phosphate + Orthophosphate (R01826, EC 2.5.1.54). Catalysed by 3-deoxy-7-phosphoheptulonate synthase: aroG (APA386B_821).
2. 2-Dehydro-3-deoxy-D-arabino-heptonate 7-phosphate => 3-Dehydroquinate. 2-Dehydro-3-deoxy-D-arabino-heptonate 7-phosphate <=> 3-Dehydroquinate + Orthophosphate (R03083, EC 4.2.3.4). Catalysed by shikimate kinase / 3-dehydroquinate synthase: APA386B_2293.
3. 3-Dehydroquinate <=> 3-Dehydroshikimate. 3-Dehydroquinate <=> 3-Dehydroshikimate + H2O (R03084, EC 4.2.1.10). Catalysed by 3-dehydroquinate dehydratase II: aroQ (APA386B_1330).
4. 3-Dehydroshikimate <=> Shikimate. Shikimate + NADP+ <=> 3-Dehydroshikimate + NADPH + H+ (R02413, EC 1.1.1.25). Catalysed by shikimate dehydrogenase: aroE (APA386B_2372).
5. Shikimate => Shikimate 3-phosphate. ATP + Shikimate <=> ADP + Shikimate 3-phosphate (R02412, EC 2.7.1.71). Catalysed by shikimate kinase / 3-dehydroquinate synthase: APA386B_2293.
6. Shikimate 3-phosphate <=> 5-O-(1-Carboxyvinyl)-3-phosphoshikimate. Phosphoenolpyruvate + Shikimate 3-phosphate <=> Orthophosphate + 5-O-(1-Carboxyvinyl)-3-phosphoshikimate (R03460, EC 2.5.1.19). Catalysed by 3-phosphoshikimate 1-carboxyvinyltransferase: aroA (APA386B_1542).
7. 5-O-(1-Carboxyvinyl)-3-phosphoshikimate => Chorismate. 5-O-(1-Carboxyvinyl)-3-phosphoshikimate <=> Chorismate + Orthophosphate (R01714, EC 4.2.3.5). Catalysed by chorismate synthase: aroC (APA386B_2673).

Reaction sequence 2
1. Chorismate => Anthranilate. Chorismate + Ammonia <=> Anthranilate + Pyruvate + H2O (R00985, EC 4.1.3.27). Catalysed by anthranilate synthase component I: trpE (APA386B_2743); anthranilate synthase component II: trpG (APA386B_2742). Alternatively: Chorismate + L-Glutamine <=> Anthranilate + Pyruvate + L-Glutamate (R00986, EC 4.1.3.27). Catalysed by anthranilate synthase component I: trpE; anthranilate synthase component II: trpG.
2. Anthranilate <=> N-(5-Phospho-D-ribosyl)anthranilate. N-(5-Phospho-D-ribosyl)anthranilate + Diphosphate <=> Anthranilate + 5-Phospho-alpha-D-ribose 1-diphosphate (R01073, EC 2.4.2.18). Catalysed by anthranilate phosphoribosyltransferase: trpD (APA386B_2741).
3. N-(5-Phospho-D-ribosyl)anthranilate <=> 1-(2-Carboxyphenylamino)-1-deoxy-D-ribulose 5-phosphate (R03509, EC 5.3.1.24). Catalysed by phosphoribosylanthranilate isomerase: trpF (APA386B_1031).
4. 1-(2-Carboxyphenylamino)-1-deoxy-D-ribulose 5-phosphate <=> Indoleglycerol phosphate. 1-(2-Carboxyphenylamino)-1-deoxy-D-ribulose 5-phosphate <=> Indoleglycerol phosphate + CO2 + H2O (R03508, EC 4.1.1.48). Catalysed by indole-3-glycerol phosphate synthase: trpC (APA386B_2740).
5. Indoleglycerol phosphate <=> L-Tryptophan. L-Serine + Indoleglycerol phosphate <=> L-Tryptophan + D-Glyceraldehyde 3-phosphate + H2O (R02722, EC 4.2.1.20). Catalysed by tryptophan synthase alpha chain: trpA (APA386B_1797); tryptophan synthase beta chain: trpB (APA386B_1796).

Reaction sequence 3
1. Chorismate <=> Prephenate (R01715, EC 5.4.99.5). Catalysed by chorismate mutase: tyrA (APA386B_2586).
2. Prephenate => Phenylpyruvate. Prephenate <=> Phenylpyruvate + H2O + CO2 (R01373, EC 4.2.1.51). Catalysed by prephenate dehydratase: pheA (APA386B_2708).
3. Phenylpyruvate <=> L-Phenylalanine. L-Phenylalanine + 2-Oxoglutarate <=> Phenylpyruvate + L-Glutamate (R00694, EC 2.6.1.1, 2.6.1.9). Catalysed by aspartate aminotransferase: aatA (APA386B_861), aatA (APA386B_862), aatA (APA386B_942); histidinol-phosphate aminotransferase: hisC (APA386B_1150).

Further reactions
- Prephenate <=> 3-(4-Hydroxyphenyl)pyruvate. Prephenate + NAD+ <=> 3-(4-Hydroxyphenyl)pyruvate + CO2 + NADH + H+ (R01728, EC 1.3.1.12). Catalysed by cyclohexadieny/prephenate dehydrogenase: tyrA (APA386B_1690).
- 3-(4-Hydroxyphenyl)pyruvate <=> L-Tyrosine. L-Tyrosine + 2-Oxoglutarate <=> 3-(4-Hydroxyphenyl)pyruvate + L-Glutamate (R00734, EC 2.6.1.1, 2.6.1.9). Catalysed by aspartate aminotransferase: aatA; histidinol-phosphate aminotransferase: hisC.
- L-Arogenate => L-Tyrosine. L-Arogenate + NAD+ <=> L-Tyrosine + CO2 + NADH + H+ (R00732, EC 1.3.1.43). Catalysed by cyclohexadieny/prephenate dehydrogenase: tyrA.
- L-Arogenate => L-Phenylalanine. L-Arogenate <=> L-Phenylalanine + H2O + CO2 (R00691, EC 4.2.1.51). Catalysed by prephenate dehydratase: pheA.
- Shikimate <=> 3-Dehydroshikimate. Shikimate + PQQ <=> 3-Dehydroshikimate + PQQH2 (R02415, EC 1.1.5.8). Catalysed by quinate dehydrogenase (quinone): gcd (APA386B_1016).
- Indoleglycerol phosphate <=> Indole. Indoleglycerol phosphate <=> Indole + D-Glyceraldehyde 3-phosphate (R02340, EC 4.2.1.20). Catalysed by tryptophan synthase alpha chain: trpA; tryptophan synthase beta chain: trpB.
- Indole => L-Tryptophan. L-Serine + Indole <=> L-Tryptophan + H2O (R00674, EC 4.2.1.20). Catalysed by tryptophan synthase alpha chain: trpA; tryptophan synthase beta chain: trpB.
- Quinate <=> 3-Dehydroquinate. Quinate + PQQ <=> PQQH2 + 3-Dehydroquinate (R01873, EC 1.1.5.8). Catalysed by quinate dehydrogenase (quinone): gcd.

This pathway is Phenylalanine, tyrosine and tryptophan biosynthesis - Acetobacter pasteurianus 386B.
KEGG pathway apk00400
Class: Metabolism > Amino acid metabolism

Modules complete in this genome
- Shikimate pathway, phosphoenolpyruvate + erythrose-4P => chorismate (M00022)
- Tryptophan biosynthesis, chorismate => tryptophan (M00023)
